AGORA2 Escherichia coli O104 H4 str Ec11 6006: Nucleotide interconversion
Organism: Escherichia coli O104 H4 str Ec11 6006
86 reactions and 74 genes.

1. 2,3-Cyclic UMP 3-nucleotidohydrolase, EC 3.1.4.16
   2,3-cyclic UMP(1-) + H2O => 3-UMP(2-) + H+  (cytosol)
   Genes: BAE67_RS13770

2. 2,3-Cyclic CMP 3-nucleotidohydrolase, EC 3.1.4.16
   2,3-Cyclic CMP + H2O => 3-cmp + H+  (cytosol)
   Genes: BAE67_RS13770

3. 2,3-Cyclic AMP 3-nucleotidohydrolase, EC 3.1.4.16
   2,3-Cyclic AMP + H2O => 3-AMP(2-) + H+  (cytosol)
   Genes: BAE67_RS13770

4. 2,3-Cyclic GMP 3-nucleotidohydrolase, EC 3.1.4.16
   2,3-Cyclic GMP + H2O => 3-GMP + H+  (cytosol)
   Genes: BAE67_RS13770

5. Adenylate Kinase, EC 2.7.4.3
   AMP + ATP <=> 2 ADP  (cytosol)
   Genes: 1240767.3.3480_17.peg

6. Adentylate Kinase (GTP), EC 2.7.4.10, 2.7.4.4
   AMP + GTP <=> ADP + GDP  (cytosol)
   Genes: 1240767.3.3480_17.peg

7. Adenylate Cyclase, EC 4.6.1.1
   ATP => 3,5-cyclic AMP(1-) + Diphosphate  (cytosol)
   Genes: (WP_000281680.1 or BAE67_RS07130 or BAE67_RS11420) or (WP_000281680.1 or BAE67_RS07130 or BAE67_RS11420)

8. 3, 5-Cyclic-Nucleotide Phosphodiesterase, EC 3.1.4.17, 3.1.4.53
   3,5-cyclic AMP(1-) + H2O => AMP + H+  (cytosol)
   Genes: BAE67_RS07015

9. ADPribose Diphosphatase, EC 3.6.1.13
   ADPribose + H2O => AMP + 2 H+ + alpha-D-Ribose 5-phosphate  (cytosol)
   Genes: WP_000917117.1 or BAE67_RS07025

10. AMP nucleosidase, EC 3.2.2.4
   AMP + H2O => Adenine + alpha-D-Ribose 5-phosphate  (cytosol)
   Genes: WP_001060231.1 or BAE67_RS00980

11. adenine deaminase, EC 3.5.4.2
   Adenine + H2O + H+ => Hypoxanthine + Ammonium  (cytosol)
   Genes: WP_001065695.1 or BAE67_RS10695

12. hypoxanthine dehydrogenase, EC 1.17.1.4
   H2O + Hypoxanthine + NAD+ => H+ + NADH + Xanthine  (cytosol)
   Genes: BAE67_RS16390 or BAE67_RS05655 or BAE67_RS05660 or BAE67_RS05665

13. Purine-Nucleoside Phosphorylase (Xanthosine), EC 2.4.2.-, 2.4.2.1
   phosphate + xanthosine <=> alpha-D-Ribose 1-phosphate + Xanthine  (cytosol)
   Genes: BAE67_RS14755 or BAE67_RS03345 or (WP_000224877.1 or WP_000084573.1)

14. Purine-Nucleoside Phosphorylase (Adenosine), EC 2.4.2.1
   Adenosine + phosphate <=> Adenine + alpha-D-Ribose 1-phosphate  (cytosol)
   Genes: BAE67_RS14755 or BAE67_RS03345 or (WP_000084573.1 or WP_000224877.1)

15. Ap4A hydrolase, EC 3.6.1.41
   P(1),P(4)-bis(5-adenosyl) tetraphosphate(4-) + H2O => 2 ADP + 2 H+  (cytosol)
   Genes: BAE67_RS15110

16. 3, 5-Bisphosphate Nucleotidase, EC 3.1.3.7, 3.1.3.97
   H2O + adenosine 3,5-bismonophosphate(4-) => AMP + phosphate  (cytosol)
   Genes: BAE67_RS13775

17. 3,5-Cyclic-nucleotide 5-nucleotidohydrolase
   3,5-Cyclic nucleotide + H2O <=> Nucleoside 5-phosphate  (cytosol)
   Genes: BAE67_RS07015

18. ATPcytidine 5-Phosphotransferase, EC 2.7.1.213, 2.7.1.48
   ATP + Cytidine => ADP + CMP + H+  (cytosol)
   Genes: BAE67_RS01535 or WP_001295424.1 or (WP_000808376.1 or BAE67_RS05275)

19. cytidine kinase (GTP), EC 2.7.1.213, 2.7.1.48
   Cytidine + GTP => CMP + GDP + H+  (cytosol)
   Genes: BAE67_RS01535 or WP_001295424.1 or (BAE67_RS05275 or WP_000808376.1)

20. Cytidylate Kinase (CMP), EC 2.7.4.14, 2.7.4.25
   ATP + CMP <=> ADP + CDP  (cytosol)
   Genes: BAE67_RS19785 or WP_000125016.1

21. adenylate kinase (CTP)
   AMP + CTP <=> ADP + CDP  (cytosol)
   Genes: 1240767.3.3480_17.peg

22. Nucleoside-Diphosphate Kinase (ATP:CDP), EC 2.7.4.6
   ATP + CDP <=> ADP + CTP  (cytosol)
   Genes: BAE67_RS03890 or WP_000963837.1

23. dCTP deaminase, EC 3.5.4.13
   CTP + H2O + H+ => Ammonium + UTP  (cytosol)
   Genes: BAE67_RS01530 or WP_001234767.1

24. CTP Synthase (NH3), EC 6.3.4.2
   ATP + Ammonium + UTP => ADP + CTP + 2 H+ + phosphate  (cytosol)
   Genes: BAE67_RS05155 or (WP_000207685.1 or BAE67_RS07750)

25. ribonucleoside-triphosphate reductase (CTP), EC 1.17.4.2
   CTP + Reduced thioredoxin => dCTP + H2O + Oxidized thioredoxin  (cytosol)
   Genes: BAE67_RS13885

26. adenylate kinase (dCTP)
   AMP + dCTP <=> ADP + dCDP  (cytosol)
   Genes: 1240767.3.3480_17.peg

27. Cytidylate Kinase (dCMP), EC 2.7.4.13, 2.7.4.14, 2.7.4.25
   ATP + dCMP <=> ADP + dCDP  (cytosol)
   Genes: BAE67_RS19785 or WP_000125016.1

28. Nucleoside-Diphosphate Kinase (ATP:dCDP), EC 2.7.4.6
   ATP + dCDP <=> ADP + dCTP  (cytosol)
   Genes: BAE67_RS03890 or WP_000963837.1

29. dCTP deaminase, EC 3.5.4.13
   dCTP + H2O + H+ => dUTP + Ammonium  (cytosol)
   Genes: BAE67_RS01530 or WP_001234767.1

30. adenylate kinase (dUTP)
   AMP + dUTP <=> ADP + dUDP  (cytosol)
   Genes: 1240767.3.3480_17.peg

31. Nucleoside-Diphosphate Kinase (ATP:dUDP), EC 2.7.4.6
   ATP + dUDP <=> ADP + dUTP  (cytosol)
   Genes: BAE67_RS03890 or WP_000963837.1

32. ATP:dUMP Phosphotransferase, EC 3.2.1.18
   ATP + dUMP <=> ADP + dUDP  (cytosol)
   Genes: WP_001295237.1 or BAE67_RS10295 or BAE67_RS12925

33. UTPcytidine 5-phosphotransferase, EC 2.7.1.48
   Cytidine + UTP => CMP + H+ + UDP  (cytosol)
   Genes: BAE67_RS01535 or WP_001295424.1 or (WP_000808376.1 or BAE67_RS05275)

34. Nucleoside-Diphosphate Kinase (ATP:UDP), EC 2.7.4.6
   ATP + UDP <=> ADP + UTP  (cytosol)
   Genes: 1240767.3.764_16.peg

35. ribonucleoside-triphosphate reductase (UTP), EC 1.17.4.2
   Reduced thioredoxin + UTP => dUTP + H2O + Oxidized thioredoxin  (cytosol)
   Genes: BAE67_RS13885

36. Uridine triphosphate:AMP phosphotransferase, EC 2.7.4.10
   AMP + UTP <=> ADP + UDP  (cytosol)
   Genes: 1240767.3.3480_17.peg

37. Ribonucleoside-Diphosphate Reductase (CDP), EC 1.17.4.1
   CDP + Reduced thioredoxin => dCDP + H2O + Oxidized thioredoxin  (cytosol)
   Genes: BAE67_RS02380 or (BAE67_RS04585 and BAE67_RS04590 and BAE67_RS04580) or BAE67_RS02375

38. Deoxyguanylate Kinase (dGMP:ATP), EC 2.7.4.12, 2.7.4.13, 2.7.4.8
   ATP + dGMP <=> ADP + dGDP  (cytosol)
   Genes: (BAE67_RS12925 or BAE67_RS10295 or WP_001295237.1) or (BAE67_RS12925 or BAE67_RS10295 or WP_001295237.1)

39. adenylate kinase (dGTP)
   AMP + dGTP <=> ADP + dGDP  (cytosol)
   Genes: 1240767.3.3480_17.peg

40. Nucleoside-Diphosphate Kinase (ATP:dGDP), EC 2.7.4.6
   ATP + dGDP <=> ADP + dGTP  (cytosol)
   Genes: BAE67_RS03890 or WP_000963837.1

41. Nucleoside triphosphate tripolyhydrolase, EC 3.1.5.1
   dGTP + H2O => Deoxyguanosine + triphosphate(5-)  (cytosol)
   Genes: WP_000057094.1

42. adenylate kinase (Inorganic triphosphate), EC 2.7.4.3
   AMP + triphosphate(5-) <=> ADP + Diphosphate  (cytosol)
   Genes: WP_001220233.1 or BAE67_RS17350

43. Deoxyuridine Kinase (ATP:Deoxyuridine), EC 2.7.1.145, 2.7.1.21
   ATP + Deoxyuridine => ADP + dUMP + H+  (cytosol)
   Genes: (BAE67_RS22220 or WP_000068079.1) or WP_001173673.1

44. Thymidylate Synthase, EC 2.1.1.45
   dUMP + 5,10-Methylenetetrahydrofolate => 7,8-Dihydrofolate + dTMP  (cytosol)
   Genes: 1240767.3.1074_20.peg

45. DTMP Kinase, EC 2.7.4.12, 2.7.4.13, 2.7.4.9
   ATP + dTMP => ADP + dTDP  (cytosol)
   Genes: WP_001257000.1 or BAE67_RS21600

46. adenylate kinase (dTTP)
   AMP + dTTP <=> ADP + dTDP  (cytosol)
   Genes: 1240767.3.3480_17.peg

47. Nucleoside-Diphosphate Kinase (ATP:dTDP), EC 2.7.4.6
   ATP + dTDP <=> ADP + dTTP  (cytosol)
   Genes: BAE67_RS03890 or WP_000963837.1

48. Deoxyuridine Phosphorylase, EC 2.4.2.1, 2.4.2.2, 2.4.2.3, 2.4.2.4
   Deoxyuridine + phosphate <=> 2-Deoxy-D-ribose 1-phosphate + uracil  (cytosol)
   Genes: BAE67_RS14755 or (WP_000084573.1 or WP_000224877.1)

49. guanosine-5-triphosphate,3-diphosphate diphosphatase, EC 3.6.1.40
   Guanosine 3-diphosphate 5-triphosphate + H2O => H+ + phosphate + Guanosine 3,5-bis(diphosphate)  (cytosol)
   Genes: BAE67_RS11275 or WP_001384924.1

50. guanosine-3,5-bis(diphosphate) 3-diphosphatase, EC 3.1.7.2
   H2O + Guanosine 3,5-bis(diphosphate) => GDP + Diphosphate  (cytosol)
   Genes: BAE67_RS10305 or BAE67_RS05175

51. Inosine hydrolase, EC 3.2.2.8
   H2O + Inosine => Hypoxanthine + D-ribose  (cytosol)
   Genes: BAE67_RS15000 or BAE67_RS02025

52. Nucleoside-Diphosphate Kinase (ATP:GDP), EC 2.7.4.6
   ATP + GDP <=> ADP + GTP  (cytosol)
   Genes: BAE67_RS03890 or WP_000963837.1

53. Nucleoside-Diphosphate Kinase (ATP:DIDP), EC 2.7.4.6
   ATP + dIDP <=> ADP + dITP(4-)  (cytosol)
   Genes: WP_000963837.1

54. ATP:nucleoside-phosphate phosphotransferase
   ATP + Nucleoside phosphate <=> ADP + Nucleoside diphosphate  (cytosol)
   Genes: BAE67_RS12925 or BAE67_RS10295 or WP_001295237.1

55. 5-Nucleotidase (dAMP), EC 3.1.3.5, 3.1.3.89
   dAMP(2-) + H2O => 2-deoxyadenosine + phosphate  (cytosol)
   Genes: BAE67_RS17380

56. Deoxyadenosine Deaminase, EC 3.5.4.4
   2-deoxyadenosine + H2O + H+ => Deoxyinosine + Ammonium  (cytosol)
   Genes: BAE67_RS24600 or WP_000567490.1

57. 5-Nucleotidase (AMP), EC 3.1.3.5
   AMP + H2O => Adenosine + phosphate  (cytosol)
   Genes: BAE67_RS17380

58. Adenosine Kinase, EC 2.7.1.20, 2.7.1.74
   Adenosine + ATP => ADP + AMP + H+  (cytosol)
   Genes: WP_001269527.1 or BAE67_RS15375

59. 5-Nucleotidase (dGMP), EC 3.1.3.5, 3.1.3.89
   dGMP + H2O => Deoxyguanosine + phosphate  (cytosol)
   Genes: BAE67_RS17380

60. 3, 5-Cyclic-Nucleotide Phosphodiesterase, EC 3.1.4.17, 3.1.4.35
   3,5-cyclic GMP(1-) + H2O => GMP + H+  (cytosol)
   Genes: BAE67_RS07015

61. Guanylate Kinase (GMP:ATP), EC 2.7.4.8
   ATP + GMP <=> ADP + GDP  (cytosol)
   Genes: (WP_001295237.1 or BAE67_RS10295 or BAE67_RS12925) or (BAE67_RS10295 or BAE67_RS12925 or WP_001295237.1)

62. guanylate kinase (GMPdATP), EC 2.7.4.8
   dATP + GMP <=> dADP + GDP  (cytosol)
   Genes: BAE67_RS10295 or BAE67_RS12925 or WP_001295237.1

63. adenylate kinase (dATP)
   AMP + dATP <=> ADP + dADP  (cytosol)
   Genes: 1240767.3.3480_17.peg

64. Nucleoside-Diphosphate Kinase (ATP:dADP), EC 2.7.4.6
   ATP + dADP <=> ADP + dATP  (cytosol)
   Genes: BAE67_RS03890 or WP_000963837.1

65. ATP:AMP Phosphotransferase Ec:2.7.4.11
   ATP + dAMP(2-) <=> ADP + dADP  (cytosol)
   Genes: BAE67_RS17350 or WP_001220233.1

66. GMP Reductase, EC 1.7.1.7
   GMP + 2 H+ + NADPH => IMP + NADP+ + Ammonium  (cytosol)
   Genes: 1240767.3.3071.peg

67. Adenylosuccinate Synthase, EC 6.3.4.4
   L-aspartate + GTP + IMP => N6-(1,2-Dicarboxyethyl)-AMP + GDP + 2 H+ + phosphate  (cytosol)
   Genes: 1240767.3.2699.peg

68. IMP Dehydrogenase, EC 1.1.1.205
   H2O + IMP + NAD+ => H+ + NADH + Xanthosine 5-phosphate  (cytosol)
   Genes: 1240767.3.752_19.peg

69. GMP Synthase, EC 6.3.5.2
   ATP + L-glutamine + H2O + Xanthosine 5-phosphate => AMP + L-glutamate + GMP + 2 H+ + Diphosphate  (cytosol)
   Genes: 1240767.3.753_17.peg

70. 5-Nucleotidase (GMP), EC 3.1.3.5
   GMP + H2O => Guanosine + phosphate  (cytosol)
   Genes: BAE67_RS17380

71. Guanosine ribohydrolase, EC 3.2.2.1
   Guanosine + H2O => Guanine + D-ribose  (cytosol)
   Genes: BAE67_RS02025 or BAE67_RS15000

72. guanosine kinase, EC 2.7.1.73
   ATP + Guanosine => ADP + GMP + H+  (cytosol)
   Genes: BAE67_RS17365

73. Guanosine Aminohydrolase, EC 3.5.4.15
   Guanosine + H2O + H+ <=> Ammonium + xanthosine  (cytosol)
   Genes: BAE67_RS01345

74. Xanthosine hydrolase, EC 3.2.2.8
   H2O + xanthosine => D-ribose + Xanthine  (cytosol)
   Genes: BAE67_RS15000 or BAE67_RS02025

75. 5-Nucleotidase (XMP), EC 3.1.3.5
   H2O + Xanthosine 5-phosphate => phosphate + xanthosine  (cytosol)
   Genes: BAE67_RS17380

76. Ribonucleoside-Diphosphate Reductase (ADP), EC 1.17.4.1
   ADP + Reduced thioredoxin => dADP + H2O + Oxidized thioredoxin  (cytosol)
   Genes: BAE67_RS02380 or (BAE67_RS04590 and BAE67_RS04580 and BAE67_RS04585) or BAE67_RS02375

77. Ribonucleoside-Diphosphate Reductase (GDP), EC 1.17.4.1
   GDP + Reduced thioredoxin => dGDP + H2O + Oxidized thioredoxin  (cytosol)
   Genes: BAE67_RS02380 or (BAE67_RS04585 and BAE67_RS04590 and BAE67_RS04580) or BAE67_RS02375

78. Ribonucleoside-Diphosphate Reductase (UDP), EC 1.17.4.1
   Reduced thioredoxin + UDP => dUDP + H2O + Oxidized thioredoxin  (cytosol)
   Genes: BAE67_RS02380 or (BAE67_RS04585 and BAE67_RS04590 and BAE67_RS04580) or BAE67_RS02375

79. ribonucleoside-triphosphate reductase (ATP), EC 1.17.4.2
   ATP + Reduced thioredoxin => dATP + H2O + Oxidized thioredoxin  (cytosol)
   Genes: BAE67_RS13885

80. ribonucleoside-triphosphate reductase (GTP), EC 1.17.4.2
   GTP + Reduced thioredoxin => dGTP + H2O + Oxidized thioredoxin  (cytosol)
   Genes: BAE67_RS13885

81. Sulfate Adenylyltransferase, EC 2.7.7.4
   ATP + H+ + sulfate => 5-adenylyl sulfate(2-) + Diphosphate  (cytosol)
   Genes: 1240767.3.988_9.peg or 1240767.3.989_10.peg

82. Adenylyl-Sulfate Kinase, EC 2.7.1.25
   5-adenylyl sulfate(2-) + ATP => ADP + H+ + Phosphoadenosine phosphosulfate  (cytosol)
   Genes: 1240767.3.987.peg

83. Thymidine Kinase (ATP:Thymidine), EC 2.7.1.145, 2.7.1.21
   ATP + Thymidine => ADP + dTMP + H+  (cytosol)
   Genes: (BAE67_RS22220 or WP_000068079.1) or WP_001173673.1

84. UMP Kinase, EC 2.7.4.14, 2.7.4.22, 2.7.4.4
   ATP + UMP <=> ADP + UDP  (cytosol)
   Genes: (WP_001220233.1 or BAE67_RS17350) or (BAE67_RS10295 or BAE67_RS12925 or WP_001295237.1)

85. ITPcytidine 5-phosphotransferase, EC 2.7.4.14
   Cytidine + ITP(3-) => CMP + H+ + IDP(3-)  (cytosol)
   Genes: (WP_000125016.1 or BAE67_RS19785) or (WP_000808376.1 or BAE67_RS05275)

86. Nucleoside-Diphosphate Kinase (ATP:IDP), EC 2.7.4.6
   ATP + IDP(3-) <=> ADP + ITP(3-)  (cytosol)
   Genes: BAE67_RS03890 or WP_000963837.1

Genes: BAE67_RS13770, WP_001065695.1, BAE67_RS10695, 1240767.3.3480_17.peg, WP_001220233.1, BAE67_RS17350, WP_000281680.1, BAE67_RS07130, BAE67_RS11420, WP_001269527.1, BAE67_RS15375, WP_000917117.1, BAE67_RS07025, 1240767.3.987.peg, 1240767.3.2699.peg, WP_001060231.1, BAE67_RS00980, BAE67_RS15110, BAE67_RS13775, BAE67_RS07015, BAE67_RS05155, WP_000207685.1, BAE67_RS07750, BAE67_RS01535, WP_001295424.1, WP_000808376.1, BAE67_RS05275, WP_000125016.1, BAE67_RS19785, BAE67_RS24600, WP_000567490.1, BAE67_RS01530, WP_001234767.1, BAE67_RS12925, BAE67_RS10295, WP_001295237.1, WP_001257000.1, BAE67_RS21600, BAE67_RS22220, WP_000068079.1, WP_001173673.1, BAE67_RS14755, WP_000084573.1, WP_000224877.1, 1240767.3.3071.peg, 1240767.3.753_17.peg, BAE67_RS02025, BAE67_RS15000, BAE67_RS17365, BAE67_RS11275, WP_001384924.1, BAE67_RS16390, BAE67_RS05655, BAE67_RS05660, BAE67_RS05665, 1240767.3.752_19.peg, BAE67_RS03890, WP_000963837.1, 1240767.3.764_16.peg, BAE67_RS17380, WP_000057094.1, BAE67_RS10305, BAE67_RS05175, BAE67_RS03345, BAE67_RS02380, BAE67_RS04590, BAE67_RS04580, BAE67_RS04585, BAE67_RS02375, BAE67_RS13885, 1240767.3.988_9.peg, 1240767.3.989_10.peg, 1240767.3.1074_20.peg, BAE67_RS01345